One subsystem of EMBL GEMs Clostridium asparagiforme DSM 15981, a genome-scale metabolic model of Clostridium asparagiforme DSM 15981: 24 reactions and 28 genes.
The model file names no subsystems; reactions are grouped by the subsystem or pathway that their identifiers have in BiGG, VMH, KEGG or MetaCyc, so a group may be only a fragment of its pathway.

1. 3-deoxy-D-arabino-heptulosonate 7-phosphate synthetase, EC 2.5.1.54
   D-Erythrose 4-phosphate + H2O + Phosphoenolpyruvate -> 2-Dehydro-3-deoxy-D-arabino-heptonate 7-phosphate + Phosphate  (cytosol)
   Genes: NQ535_RS08830 or aroF

2. 3-dehydroquinate synthase, EC 4.2.3.4
   2-Dehydro-3-deoxy-D-arabino-heptonate 7-phosphate -> 3-Dehydroquinate + Phosphate  (cytosol)
   Genes: aroB

3. 3-dehydroquinate dehydratase, irreversible, EC 4.2.1.10
   3-Dehydroquinate -> 3-Dehydroshikimate + H2O  (cytosol)
   Genes: aroD

4. Shikimate dehydrogenase, EC 1.1.1.282
   3-Dehydroshikimate + H+ + NADPH <-> NADP+ + Shikimate  (cytosol)
   Genes: WP_007710573.1 or aroE or aroE

5. Shikimate kinase, EC 2.7.1.71
   ATP + Shikimate -> ADP + H+ + Shikimate 5-phosphate  (cytosol)
   Genes: NQ535_RS04845

6. 3-phosphoshikimate 1-carboxyvinyltransferase, EC 2.5.1.19
   Phosphoenolpyruvate + Shikimate 5-phosphate <-> 5-O-(1-Carboxyvinyl)-3-phosphoshikimate + Phosphate  (cytosol)
   Genes: aroA

7. Chorismate synthase, EC 4.2.3.5
   5-O-(1-Carboxyvinyl)-3-phosphoshikimate -> Chorismate + Phosphate  (cytosol)
   Genes: aroC

8. Anthranilate synthase, EC 4.1.3.27
   Chorismate + L-Glutamine -> Anthranilate + L-Glutamate + H+ + Pyruvate  (cytosol)
   Genes: NQ535_RS01895 or NQ535_RS11680 or (NQ535_RS01890 and NQ535_RS01895)

9. Anthranilate phosphoribosyltransferase, EC 2.4.2.18
   Anthranilate + 5-Phospho-alpha-D-ribose 1-diphosphate -> Diphosphate + N-(5-Phospho-D-ribosyl)anthranilate  (cytosol)
   Genes: NQ535_RS01895 or trpD

10. Phosphoribosylanthranilate isomerase (irreversible), EC 5.3.1.24
   N-(5-Phospho-D-ribosyl)anthranilate -> 1-(2-Carboxyphenylamino)-1-deoxy-D-ribulose 5-phosphate  (cytosol)
   Genes: NQ535_RS01910

11. Indole-3-glycerol-phosphate synthase, EC 4.1.1.48
   1-(2-Carboxyphenylamino)-1-deoxy-D-ribulose 5-phosphate + H+ -> C'-(3-Indolyl)-glycerol 3-phosphate + CO2 + H2O  (cytosol)
   Genes: trpC

12. Tryptophan synthase (indoleglycerol phosphate), EC 4.2.1.20
   C'-(3-Indolyl)-glycerol 3-phosphate + L-Serine -> Glyceraldehyde 3-phosphate + H2O + L-Tryptophan  (cytosol)
   Genes: trpB and trpA

13. Tryptophanase (L-tryptophan), EC 4.1.99.1
   H2O + L-Tryptophan <-> Indole + Ammonium + Pyruvate  (cytosol)
   Genes: NQ535_RS06980

14. Tryptophan synthase (indole), EC 4.2.1.20
   Indole + L-Serine -> H2O + L-Tryptophan  (cytosol)
   Genes: trpB

15. Tryptophan synthase (indoleglycerol phosphate), EC 4.2.1.20
   C'-(3-Indolyl)-glycerol 3-phosphate -> Glyceraldehyde 3-phosphate + Indole  (cytosol)
   Genes: trpA

16. Phenylalanine transaminase, EC 2.6.1.9
   2-Oxoglutarate + L-Phenylalanine <-> L-Glutamate + Phenylpyruvate  (cytosol)
   Genes: NQ535_RS19105 or NQ535_RS13375 or NQ535_RS15790 or NQ535_RS25100 or hisH

17. Tyrosine transaminase, EC 2.6.1.1, 2.6.1.5, 2.6.1.57
   2-Oxoglutarate + L-Tyrosine <-> 3-(4-Hydroxyphenyl)pyruvate + L-Glutamate  (cytosol)
   Genes: NQ535_RS19105 or NQ535_RS13375 or NQ535_RS15790 or NQ535_RS25100 or hisH

18. Indolepyruvate ferredoxin oxidoreductase (hydroxyphenylpyvurate)
   3-(4-Hydroxyphenyl)pyruvate + CoA + Ferredoxin (oxidized form 4:2) <-> CO2 + H+ + 4 Hydroxyphenylacetyl CoA C29H42N7O18P3S + Ferredoxin (reduced form 4:2)  (cytosol)
   Genes: WP_007716227.1 and NQ535_RS06315

19. Indolepyruvate ferredoxin oxidoreductase (phenylpyvurate)
   CoA + Phenylpyruvate + Ferredoxin (oxidized form 4:2) <-> CO2 + H+ + Phenylacetyl-CoA + Ferredoxin (reduced form 4:2)  (cytosol)
   Genes: WP_007716227.1 and NQ535_RS06315

20. Indolepyruvate ferredoxin oxidoreductase
   CoA + Indolepyruvate + Ferredoxin (oxidized form 4:2) <-> CO2 + H+ + Ferredoxin (reduced form 4:2) + S-2-(indol-3-yl)acetyl-CoA  (cytosol)
   Genes: WP_007716227.1 and NQ535_RS06315

21. Chorismate mutase, EC 5.4.99.5
   Chorismate -> Prephenate  (cytosol)
   Genes: NQ535_RS24250 or aroF or pheA

22. Prephenate dehydrogenase, EC 1.3.1.12
   NAD+ + Prephenate -> 3-(4-Hydroxyphenyl)pyruvate + CO2 + NADH  (cytosol)
   Genes: NQ535_RS17360

23. Prephenate dehydratase, EC 4.2.1.91
   H+ + Prephenate -> CO2 + H2O + Phenylpyruvate  (cytosol)
   Genes: pheA

24. Quinate dehydrogenase, EC 1.1.1.282
   NAD+ + Quinate <-> 3-Dehydroquinate + 2 H+ + NADH  (cytosol)
   Genes: aroE

Subsystem: Tyrosine, Tryptophan, and Phenylalanine Metabolism